A KEGG organism pathway
Organism: Erysipelothrix rhusiopathiae SY1027 (Prokaryotes > Bacteria > other Bacillota > Erysipelothrix)
Genes are placed on KEGG's reference pathway by orthology. The organism may not use every step.
Only part of this genome's gene assignments is listed here.

Reactions:
- 3-Oxohexanoyl-CoA <=> Butanoyl-CoA + Acetyl-CoA. Acetyl-CoA + Butanoyl-CoA <=> CoA + 3-Oxohexanoyl-CoA (R01177, EC 2.3.1.9). Catalysed by acetyl-CoA C-acetyltransferase: K210_06720.
- Acetoacetyl-CoA <=> Acetyl-CoA. 2 Acetyl-CoA <=> CoA + Acetoacetyl-CoA (R00238, EC 2.3.1.9). Catalysed by acetyl-CoA C-acetyltransferase: K210_06720.
- Aldehyde <=> Fatty acid. Aldehyde + NAD+ + H2O <=> Fatty acid + NADH + H+ (R00631, EC 1.2.1.3). Catalysed by aldehyde dehydrogenase (NAD+): K210_06850.

This pathway is Fatty acid degradation - Erysipelothrix rhusiopathiae SY1027.
KEGG pathway ers00071
Class: Metabolism > Lipid metabolism
